Biosynthesis of cofactors - Neorhizobium petrolearium (part 1 of 2)
KEGG pathway npm01240
Organism: Neorhizobium petrolearium (Prokaryotes > Bacteria > Alphaproteobacteria > Neorhizobium)
Genes are placed on KEGG's reference pathway by orthology. The organism may not use every step.
Only part of this genome's gene assignments is listed here.
Class: Pathway map

## Tetrahydrofolate biosynthesis, GTP => THF (module M00126, complete in this genome)
Step 1: GTP => Formamidopyrimidine nucleoside triphosphate. GTP + H2O <=> Formamidopyrimidine nucleoside triphosphate (R00428, EC 3.5.4.16). Catalysed by GTP cyclohydrolase IA: folE (QEO92_10080).
Step 2: Formamidopyrimidine nucleoside triphosphate => 2,5-Diaminopyrimidine nucleoside triphosphate. Formamidopyrimidine nucleoside triphosphate + H2O <=> 2,5-Diaminopyrimidine nucleoside triphosphate + Formate (R05046, EC 3.5.4.16). Catalysed by GTP cyclohydrolase IA: folE.
Step 3: 2,5-Diaminopyrimidine nucleoside triphosphate <=> 2,5-Diamino-6-(5'-triphosphoryl-3',4'-trihydroxy-2'-oxopentyl)-amino-4-oxopyrimidine (R05048, EC 3.5.4.16). Catalysed by GTP cyclohydrolase IA: folE.
Step 4: 2,5-Diamino-6-(5'-triphosphoryl-3',4'-trihydroxy-2'-oxopentyl)-amino-4-oxopyrimidine => 7,8-Dihydroneopterin 3'-triphosphate. 7,8-Dihydroneopterin 3'-triphosphate + H2O <=> 2,5-Diamino-6-(5'-triphosphoryl-3',4'-trihydroxy-2'-oxopentyl)-amino-4-oxopyrimidine (R04639, EC 3.5.4.16). Catalysed by GTP cyclohydrolase IA: folE.
Step 5: 7,8-Dihydroneopterin 3'-triphosphate => Dihydroneopterin phosphate. Reaction R04638.
Step 6: Dihydroneopterin phosphate => 7,8-Dihydroneopterin. Reaction R04621.
Alternative to steps 5-6: 7,8-Dihydroneopterin 3'-triphosphate => 7,8-Dihydroneopterin. 7,8-Dihydroneopterin 3'-triphosphate + 3 H2O <=> 7,8-Dihydroneopterin + 3 Orthophosphate (R04620, EC 3.1.3.1). Catalysed by alkaline phosphatase: QEO92_25500; alkaline phosphatase D: QEO92_25005.
Step 7: 7,8-Dihydroneopterin => 6-(Hydroxymethyl)-7,8-dihydropterin. 7,8-Dihydroneopterin <=> Glycolaldehyde + 6-(Hydroxymethyl)-7,8-dihydropterin (R03504, EC 4.1.2.25). Catalysed by 7,8-dihydroneopterin aldolase/epimerase/oxygenase: folB (QEO92_09340).
Step 8: 6-(Hydroxymethyl)-7,8-dihydropterin => 6-Hydroxymethyl-7,8-dihydropterin diphosphate. ATP + 6-(Hydroxymethyl)-7,8-dihydropterin <=> AMP + 6-Hydroxymethyl-7,8-dihydropterin diphosphate (R03503, EC 2.7.6.3). Catalysed by 2-amino-4-hydroxy-6-hydroxymethyldihydropteridine diphosphokinase: folK (QEO92_09345).
Step 9: From the product of step 7: 6-(Hydroxymethyl)-7,8-dihydropterin => Dihydropteroate. 6-(Hydroxymethyl)-7,8-dihydropterin + 4-Aminobenzoate <=> Dihydropteroate + H2O (R03066, EC 2.5.1.15). Catalysed by dihydropteroate synthase: folP (QEO92_09335).
Step 10: From the product of step 8: 6-Hydroxymethyl-7,8-dihydropterin diphosphate => Dihydropteroate. 6-Hydroxymethyl-7,8-dihydropterin diphosphate + 4-Aminobenzoate <=> Diphosphate + Dihydropteroate (R03067, EC 2.5.1.15). Catalysed by dihydropteroate synthase: folP.
Step 11: Dihydropteroate => Dihydrofolate. ATP + Dihydropteroate + L-Glutamate <=> ADP + Orthophosphate + Dihydrofolate (R02237, EC 6.3.2.12, 6.3.2.17). Catalysed by dihydrofolate synthase / folylpolyglutamate synthase: QEO92_23695.
Step 12: Dihydrofolate <=> Tetrahydrofolate. Tetrahydrofolate + NAD+ <=> Dihydrofolate + NADH + H+ (R00936, EC 1.5.1.3). Catalysed by dihydrofolate reductase: QEO92_10900. Alternatively: Tetrahydrofolate + NADP+ <=> Dihydrofolate + NADPH + H+ (R00939, EC 1.5.1.3). Catalysed by dihydrofolate reductase: QEO92_10900.

## NAD biosynthesis, aspartate => quinolinate => NAD (module M00115, complete in this genome)
Step 1: L-Aspartate => Iminoaspartate. L-Aspartate + Oxygen <=> Iminoaspartate + Hydrogen peroxide (R00481, EC 1.4.3.16). Catalysed by L-aspartate oxidase: QEO92_24485.
Step 2: Iminoaspartate => Quinolinate. Quinolinate + 2 H2O + Orthophosphate <=> Iminoaspartate + Glycerone phosphate (R04292, EC 2.5.1.72). Catalysed by quinolinate synthase: nadA (QEO92_24490).
Step 3: Quinolinate => Nicotinate D-ribonucleotide. Nicotinate D-ribonucleotide + Diphosphate + CO2 <=> Quinolinate + 5-Phospho-alpha-D-ribose 1-diphosphate (R03348, EC 2.4.2.19). Catalysed by nicotinate-nucleotide pyrophosphorylase (carboxylating): nadC (QEO92_24480).
Step 4: Nicotinate D-ribonucleotide => Deamino-NAD+. ATP + Nicotinate D-ribonucleotide <=> Diphosphate + Deamino-NAD+ (R03005, EC 2.7.7.18). Catalysed by nicotinate-nucleotide adenylyltransferase: QEO92_23350.
Step 5: Deamino-NAD+ => NAD+. ATP + Deamino-NAD+ + Ammonia <=> AMP + Diphosphate + NAD+ (R00189, EC 6.3.1.5). Catalysed by NAD+ synthase: nadE (QEO92_00475), QEO92_09260. Alternatively: ATP + Deamino-NAD+ + L-Glutamine + H2O <=> AMP + Diphosphate + NAD+ + L-Glutamate (R00257, EC 6.3.5.1). Catalysed by NAD+ synthase (glutamine-hydrolysing): QEO92_24500.

## Pyrimidine ribonucleotide biosynthesis, UMP => UDP/UTP,CDP/CTP (module M00052, complete in this genome)
Step 1: UMP <=> UDP. ATP + UMP <=> ADP + UDP (R00158, EC 2.7.4.22). Catalysed by uridylate kinase: pyrH (QEO92_08665).
Step 2: UDP <=> UTP. ATP + UDP <=> ADP + UTP (R00156, EC 2.7.4.6). Catalysed by nucleoside-diphosphate kinase: ndk (QEO92_05065).
Step 3: UTP => CTP. ATP + UTP + Ammonia <=> ADP + Orthophosphate + CTP (R00571, EC 6.3.4.2). Catalysed by CTP synthase: QEO92_09985. Alternatively: ATP + UTP + L-Glutamine + H2O <=> ADP + Orthophosphate + CTP + L-Glutamate (R00573, EC 6.3.4.2). Catalysed by CTP synthase: QEO92_09985.
Step 4: CTP <=> CDP. ATP + CDP <=> ADP + CTP (R00570, EC 2.7.4.6). Catalysed by nucleoside-diphosphate kinase: ndk.

## Coenzyme A biosynthesis, pantothenate => CoA (module M00120, complete in this genome)
Step 1: Pantothenate => D-4'-Phosphopantothenate. ATP + Pantothenate <=> ADP + D-4'-Phosphopantothenate (R03018, EC 2.7.1.33). Catalysed by type I pantothenate kinase: coaA (QEO92_23775).
Step 2: D-4'-Phosphopantothenate => (R)-4'-Phosphopantothenoyl-L-cysteine. CTP + D-4'-Phosphopantothenate + L-Cysteine <=> CMP + Diphosphate + (R)-4'-Phosphopantothenoyl-L-cysteine (R04231, EC 6.3.2.5). Catalysed by phosphopantothenoylcysteine decarboxylase / phosphopantothenate---cysteine ligase: coaBC (QEO92_26790).
Step 3: (R)-4'-Phosphopantothenoyl-L-cysteine => Pantetheine 4'-phosphate. (R)-4'-Phosphopantothenoyl-L-cysteine <=> Pantetheine 4'-phosphate + CO2 (R03269, EC 4.1.1.36). Catalysed by phosphopantothenoylcysteine decarboxylase / phosphopantothenate---cysteine ligase: coaBC.
Step 4: Pantetheine 4'-phosphate => Dephospho-CoA. ATP + Pantetheine 4'-phosphate <=> Diphosphate + Dephospho-CoA (R03035, EC 2.7.7.3). Catalysed by pantetheine-phosphate adenylyltransferase: coaD (QEO92_09825).
Step 5: Dephospho-CoA => CoA. ATP + Dephospho-CoA <=> ADP + CoA (R00130, EC 2.7.1.24). Catalysed by dephospho-CoA kinase: coaE (QEO92_23605).

## Molybdenum cofactor biosynthesis, GTP => molybdenum cofactor (module M00880, complete in this genome)
Step 1: GTP => (8S)-3',8-Cyclo-7,8-dihydroguanosine 5'-triphosphate. GTP + S-Adenosyl-L-methionine + Reduced acceptor <=> (8S)-3',8-Cyclo-7,8-dihydroguanosine 5'-triphosphate + 5'-Deoxyadenosine + L-Methionine + Acceptor (R09394, EC 4.1.99.22). Catalysed by GTP 3',8-cyclase: moaA (QEO92_09185).
Step 2: (8S)-3',8-Cyclo-7,8-dihydroguanosine 5'-triphosphate => Precursor Z. (8S)-3',8-Cyclo-7,8-dihydroguanosine 5'-triphosphate + H2O <=> Precursor Z + Diphosphate (R11372, EC 4.6.1.17). Catalysed by cyclic pyranopterin monophosphate synthase: moaC (QEO92_09955).
Step 3: Precursor Z => Molybdopterin. Precursor Z + 2 Thiocarboxy-[sulfur-carrier protein] <=> Molybdopterin + 2 Sulfur-carrier protein (R09395, EC 2.8.1.12). Catalysed by molybdopterin synthase catalytic subunit: QEO92_05095.
Step 4: Molybdopterin => Adenylated molybdopterin. ATP + Molybdopterin <=> Diphosphate + Adenylated molybdopterin (R09726, EC 2.7.7.75). Catalysed by molybdopterin adenylyltransferase: moaB (QEO92_02405).
Step 5: Adenylated molybdopterin => Molybdoenzyme molybdenum cofactor. Adenylated molybdopterin + Molybdate <=> Molybdoenzyme molybdenum cofactor + AMP + H2O (R09735, EC 2.10.1.1). Catalysed by molybdopterin molybdotransferase: QEO92_09960.

## Adenine ribonucleotide biosynthesis, IMP => ADP,ATP (module M00049, complete in this genome)
Step 1: IMP => N6-(1,2-Dicarboxyethyl)-AMP. GTP + IMP + L-Aspartate <=> GDP + Orthophosphate + N6-(1,2-Dicarboxyethyl)-AMP (R01135, EC 6.3.4.4). Catalysed by adenylosuccinate synthase: QEO92_16005.
Step 2: N6-(1,2-Dicarboxyethyl)-AMP => AMP. N6-(1,2-Dicarboxyethyl)-AMP <=> Fumarate + AMP (R01083, EC 4.3.2.2). Catalysed by adenylosuccinate lyase: purB (QEO92_09485).
Step 3: AMP => ADP. ATP + AMP <=> 2 ADP (R00127, EC 2.7.4.3). Catalysed by adenylate kinase: QEO92_07345.
Step 4: ADP => ATP. ATP + NDP <=> ADP + Nucleoside triphosphate (R00331, EC 2.7.4.6). Catalysed by nucleoside-diphosphate kinase: ndk.

## C1-unit interconversion, prokaryotes (module M00140, complete in this genome)
Step 1: Tetrahydrofolate => 5,10-Methylenetetrahydrofolate. 5,10-Methylenetetrahydrofolate + Glycine + H2O <=> Tetrahydrofolate + L-Serine (R00945, EC 2.1.2.1). Catalysed by glycine hydroxymethyltransferase: glyA (QEO92_05320).
Step 2: 5,10-Methylenetetrahydrofolate <=> 5,10-Methenyltetrahydrofolate. 5,10-Methylenetetrahydrofolate + NADP+ <=> 5,10-Methenyltetrahydrofolate + NADPH (R01220, EC 1.5.1.5). Catalysed by methylenetetrahydrofolate dehydrogenase (NADP+) / methenyltetrahydrofolate cyclohydrolase: folD (QEO92_01615).
Step 3: 5,10-Methenyltetrahydrofolate <=> 10-Formyltetrahydrofolate. 5,10-Methenyltetrahydrofolate + H2O <=> 10-Formyltetrahydrofolate + H+ (R01655, EC 3.5.4.9). Catalysed by methylenetetrahydrofolate dehydrogenase (NADP+) / methenyltetrahydrofolate cyclohydrolase: folD.
Step 4: 10-Formyltetrahydrofolate => Tetrahydrofolate. Tetrahydrofolate + Formate + ATP <=> ADP + Orthophosphate + 10-Formyltetrahydrofolate (R00943, EC 6.3.4.3). Catalysed by formate--tetrahydrofolate ligase: QEO92_12810.

## Lipoic acid biosynthesis, plants and bacteria, octanoyl-ACP => dihydrolipoyl-E2/H (module M00881, complete in this genome)
Step 1: Octanoyl-[acp] => [Lipoyl-carrier protein E2]-N6-octanoyl-L-lysine. Octanoyl-[acp] + Lipoyl-carrier protein E2 <=> [Lipoyl-carrier protein E2]-N6-octanoyl-L-lysine + Acyl-carrier protein (R12427, EC 2.3.1.181). Catalysed by lipoyl(octanoyl) transferase: lipB (QEO92_10190).
Step 2: [Lipoyl-carrier protein E2]-N6-octanoyl-L-lysine => Enzyme N6-(dihydrolipoyl)lysine. [Lipoyl-carrier protein E2]-N6-octanoyl-L-lysine + [Fe-S] cluster scaffold protein carrying a [4Fe-4S]2+ cluster + 2 S-Adenosyl-L-methionine + 2 Reduced [2Fe-2S] ferredoxin + 8 H+ <=> Enzyme N6-(dihydrolipoyl)lysine + [Fe-S] cluster scaffold protein + 2 Hydrogen sulfide + 4 Fe2+ + 2 L-Methionine + 2 5'-Deoxyadenosine + 2 Oxidized [2Fe-2S] ferredoxin (R12423, EC 2.8.1.8). Catalysed by lipoyl synthase: lipA (QEO92_08790).
Step 3: From the substrate of step 1: Octanoyl-[acp] => [Glycine cleavage system H]-N6-octanoyl-L-lysine. Octanoyl-[acp] + Glycine cleavage system H <=> [Glycine cleavage system H]-N6-octanoyl-L-lysine + Acyl-carrier protein (R12428, EC 2.3.1.181). Catalysed by lipoyl(octanoyl) transferase: lipB.
Step 4: [Glycine cleavage system H]-N6-octanoyl-L-lysine => Dihydrolipoylprotein. [Glycine cleavage system H]-N6-octanoyl-L-lysine + [Fe-S] cluster scaffold protein carrying a [4Fe-4S]2+ cluster + 2 S-Adenosyl-L-methionine + 2 Reduced [2Fe-2S] ferredoxin + 8 H+ <=> Dihydrolipoylprotein + [Fe-S] cluster scaffold protein + 2 Hydrogen sulfide + 4 Fe2+ + 2 L-Methionine + 2 5'-Deoxyadenosine + 2 Oxidized [2Fe-2S] ferredoxin (R12424, EC 2.8.1.8). Catalysed by lipoyl synthase: lipA.

## Glutathione biosynthesis, glutamate => glutathione (module M00118, complete in this genome)
Step 1: L-Glutamate => gamma-L-Glutamyl-L-cysteine. ATP + L-Glutamate + L-Cysteine <=> ADP + Orthophosphate + gamma-L-Glutamyl-L-cysteine (R00894, EC 6.3.2.2). Catalysed by glutamate---cysteine ligase: QEO92_02075.
Step 2: gamma-L-Glutamyl-L-cysteine => Glutathione. ATP + gamma-L-Glutamyl-L-cysteine + Glycine <=> ADP + Orthophosphate + Glutathione (R00497, EC 6.3.2.3). Catalysed by glutathione synthase: gshB (QEO92_26715).

## Cobalamin biosynthesis, anaerobic, uroporphyrinogen III => sirohydrochlorin => cobyrinate a,c-diamide (module M00924, partly present)
Step 1: Uroporphyrinogen III => Precorrin 2. 2 S-Adenosyl-L-methionine + Uroporphyrinogen III <=> 2 S-Adenosyl-L-homocysteine + Precorrin 2 (R03194, EC 2.1.1.107). Catalysed by uroporphyrin-III C-methyltransferase / precorrin-2 dehydrogenase / sirohydrochlorin ferrochelatase: cysG (QEO92_08885), cysG (QEO92_18220); uroporphyrin-III C-methyltransferase: cobA (QEO92_23180).
Step 2: Precorrin 2 => Sirohydrochlorin. Precorrin 2 + NAD+ <=> Sirohydrochlorin + NADH + H+ (R03947, EC 1.3.1.76). Catalysed by uroporphyrin-III C-methyltransferase / precorrin-2 dehydrogenase / sirohydrochlorin ferrochelatase: cysG.
Step 3: Sirohydrochlorin => Cobalt-sirohydrochlorin. Reaction R05807.
Step 4: Cobalt-sirohydrochlorin => Cobalt-factor III. Cobalt-sirohydrochlorin + S-Adenosyl-L-methionine <=> Cobalt-factor III + S-Adenosyl-L-homocysteine (R05808, EC 2.1.1.151). Catalysed by precorrin-2/cobalt-factor-2 C20-methyltransferase: QEO92_23145.
Step 5: Cobalt-factor III => Cobalt-precorrin 4. S-Adenosyl-L-methionine + Cobalt-factor III + Reduced acceptor <=> S-Adenosyl-L-homocysteine + Cobalt-precorrin 4 + Acceptor (R11580, EC 2.1.1.272). Catalysed by precorrin-3B C17-methyltransferase / cobalt-factor III methyltransferase: QEO92_23150.
Step 6: Cobalt-precorrin 4 => Cobalt-precorrin 5A. Cobalt-precorrin 4 + S-Adenosyl-L-methionine <=> Cobalt-precorrin 5A + S-Adenosyl-L-homocysteine (R05810, EC 2.1.1.271). Catalysed by precorrin-4/cobalt-precorrin-4 C11-methyltransferase: cobM (QEO92_23170).
Step 7: Cobalt-precorrin 5A => Cobalt-precorrin 5B. Cobalt-precorrin 5A + H2O <=> Cobalt-precorrin 5B + Acetaldehyde (R07772, EC 3.7.1.12). Catalysed by cobalt-precorrin 5A hydrolase: QEO92_23165.
Step 8: Cobalt-precorrin 5B => Cobalt-precorrin 6. Cobalt-precorrin 5B + S-Adenosyl-L-methionine <=> Cobalt-precorrin 6 + S-Adenosyl-L-homocysteine (R07773, EC 2.1.1.195). Catalysed by cobalt-precorrin-5B (C1)-methyltransferase: QEO92_23175.
Step 9: Cobalt-precorrin 6 => Cobalt-dihydro-precorrin 6. Cobalt-precorrin 6 + NADH + H+ <=> Cobalt-dihydro-precorrin 6 + NAD+ (R05812, EC 1.3.1.106). Catalysed by precorrin-6A/cobalt-precorrin-6A reductase: QEO92_23155.
Step 10: Cobalt-dihydro-precorrin 6 => Cobalt-precorrin 7. Cobalt-dihydro-precorrin 6 + S-Adenosyl-L-methionine <=> Cobalt-precorrin 7 + S-Adenosyl-L-homocysteine + CO2 (R07774, EC 2.1.1.196). Catalysed by precorrin-6B C5,15-methyltransferase / cobalt-precorrin-6B C5,C15-methyltransferase: cbiE (QEO92_23160).
Step 11: Cobalt-precorrin 7 => Cobalt-precorrin 8. Cobalt-precorrin 7 + S-Adenosyl-L-methionine <=> Cobalt-precorrin 8 + S-Adenosyl-L-homocysteine (R07775, EC 2.1.1.289). Catalysed by precorrin-6B C5,15-methyltransferase / cobalt-precorrin-6B C5,C15-methyltransferase: cbiE.
Step 12: Cobalt-precorrin 8 <=> Cobyrinate (R05814, EC 5.4.99.60). Catalysed by precorrin-8X/cobalt-precorrin-8 methylmutase: QEO92_23140.
Step 13: Cobyrinate => Cob(II)yrinate a,c diamide. Cobyrinate + 2 L-Glutamine + 2 ATP + 2 H2O <=> Cob(II)yrinate a,c diamide + 2 L-Glutamate + 2 ADP + 2 Orthophosphate (R05815, EC 6.3.5.11). Catalysed by cobyrinic acid a,c-diamide synthase: QEO92_23185.

## Heme biosynthesis, plants and bacteria, glutamate => heme (module M00121, partly present)
Step 1: L-Glutamate => L-Glutamyl-tRNA(Glu). tRNA(Glu) + L-Glutamate + ATP <=> L-Glutamyl-tRNA(Glu) + Diphosphate + AMP (R05578, EC 6.1.1.17). Catalysed by glutamyl-tRNA synthetase: gltX (QEO92_17195).
Step 2: L-Glutamyl-tRNA(Glu) => (S)-4-Amino-5-oxopentanoate. Reaction R04109.
Step 3: (S)-4-Amino-5-oxopentanoate => 5-Aminolevulinate. 5-Aminolevulinate <=> (S)-4-Amino-5-oxopentanoate (R02272, EC 5.4.3.8). Catalysed by glutamate-1-semialdehyde 2,1-aminomutase: QEO92_05875, QEO92_05915, QEO92_15225, QEO92_31025.
Step 4: 5-Aminolevulinate => Porphobilinogen. 2 5-Aminolevulinate <=> Porphobilinogen + 2 H2O (R00036, EC 4.2.1.24). Catalysed by porphobilinogen synthase: hemB (QEO92_05295).
Step 5: Porphobilinogen => Hydroxymethylbilane. 4 Porphobilinogen + H2O <=> Hydroxymethylbilane + 4 Ammonia (R00084, EC 2.5.1.61). Catalysed by hydroxymethylbilane synthase: hemC (QEO92_21430).
Step 6: Hydroxymethylbilane => Uroporphyrinogen III. Hydroxymethylbilane <=> Uroporphyrinogen III + H2O (R03165, EC 4.2.1.75). Catalysed by uroporphyrinogen-III synthase: QEO92_21435.
Step 7: Uroporphyrinogen III => Coproporphyrinogen III. Uroporphyrinogen III <=> Coproporphyrinogen III + 4 CO2 (R03197, EC 4.1.1.37). Catalysed by uroporphyrinogen decarboxylase: hemE (QEO92_23585).
Step 8: Coproporphyrinogen III => Protoporphyrinogen IX. Coproporphyrinogen III + Oxygen <=> Protoporphyrinogen IX + 2 CO2 + 2 H2O (R03220, EC 1.3.3.3). Catalysed by coproporphyrinogen III oxidase: hemF (QEO92_12630). Alternatively: Coproporphyrinogen III + 2 S-Adenosyl-L-methionine <=> Protoporphyrinogen IX + 2 CO2 + 2 L-Methionine + 2 5'-Deoxyadenosine (R06895, EC 1.3.98.3). Catalysed by oxygen-independent coproporphyrinogen III oxidase: hemN (QEO92_12080).
Step 9: Protoporphyrinogen IX => Protoporphyrin. Protoporphyrinogen IX + 3 Acceptor <=> Protoporphyrin + 3 Reduced acceptor (R12605, EC 1.3.99.-). Catalysed by protoporphyrinogen IX oxidase: QEO92_09090, hemJ (QEO92_23580).
Step 10: Protoporphyrin => Heme. Protoporphyrin + Fe2+ <=> Heme + 2 H+ (R00310, EC 4.98.1.1). Catalysed by protoporphyrin/coproporphyrin ferrochelatase: hemH (QEO92_16730).

## Cobalamin biosynthesis, aerobic, uroporphyrinogen III => precorrin 2 => cobyrinate a,c-diamide (module M00925, partly present)
Step 1: Uroporphyrinogen III => Precorrin 2. Reaction R03194 (cysG, cobA), as in step 1 of module M00924.
Step 2: Precorrin 2 => Precorrin 3A. S-Adenosyl-L-methionine + Precorrin 2 <=> S-Adenosyl-L-homocysteine + Precorrin 3A + H+ (R03948, EC 2.1.1.130). Catalysed by precorrin-2/cobalt-factor-2 C20-methyltransferase: QEO92_23145.
Step 3: Precorrin 3A => Precorrin 3B. Precorrin 3A + Oxygen + NADH + H+ <=> Precorrin 3B + NAD+ + H2O (R05217, EC 1.14.13.83). Catalysed by precorrin-3B synthase: cobG (QEO92_23135).
Step 4: Precorrin 3B => Precorrin 4. S-Adenosyl-L-methionine + Precorrin 3B <=> S-Adenosyl-L-homocysteine + Precorrin 4 (R05180, EC 2.1.1.131). Catalysed by precorrin-3B C17-methyltransferase / cobalt-factor III methyltransferase: QEO92_23150.
Step 5: Precorrin 4 => Precorrin 5. S-Adenosyl-L-methionine + Precorrin 4 <=> S-Adenosyl-L-homocysteine + Precorrin 5 (R05181, EC 2.1.1.133). Catalysed by precorrin-4/cobalt-precorrin-4 C11-methyltransferase: cobM.
Step 6: Precorrin 5 => Precorrin 6X. Reaction R05219.
Step 7: Precorrin 6X => Precorrin 6Y. Precorrin 6Y + NADP+ <=> Precorrin 6X + NADPH + H+ (R05150, EC 1.3.1.54). Catalysed by precorrin-6A/cobalt-precorrin-6A reductase: QEO92_23155.
Step 8: Precorrin 6Y => Precorrin 8X. 2 S-Adenosyl-L-methionine + Precorrin 6Y <=> 2 S-Adenosyl-L-homocysteine + Precorrin 8X + CO2 (R05149, EC 2.1.1.132). Catalysed by precorrin-6B C5,15-methyltransferase / cobalt-precorrin-6B C5,C15-methyltransferase: cbiE.
Step 9: Precorrin 8X <=> Hydrogenobyrinate (R05177, EC 5.4.99.61). Catalysed by precorrin-8X/cobalt-precorrin-8 methylmutase: QEO92_23140.
Step 10: Hydrogenobyrinate => Hydrogenobyrinate a,c diamide. Hydrogenobyrinate + 2 L-Glutamine + 2 ATP + 2 H2O <=> Hydrogenobyrinate a,c diamide + 2 Orthophosphate + 2 L-Glutamate + 2 ADP (R05224, EC 6.3.5.9). Catalysed by cobyrinic acid a,c-diamide synthase: QEO92_23185.
Step 11: Hydrogenobyrinate a,c diamide => Cob(II)yrinate a,c diamide. Hydrogenobyrinate a,c diamide + Cobalt ion + ATP + H2O <=> Cob(II)yrinate a,c diamide + Orthophosphate + ADP + H+ (R05227, EC 6.6.1.2). Catalysed by cobaltochelatase CobN: cobN (QEO92_23130); cobaltochelatase CobS: cobS (QEO92_20750); cobaltochelatase CobT: cobT (QEO92_20745).

## Cobalamin biosynthesis, cobyrinate a,c-diamide => cobalamin (module M00122, partly present)
Step 1: Cob(II)yrinate a,c diamide => Adenosyl cobyrinate a,c diamide. 2 ATP + 2 Cob(II)yrinate a,c diamide + [Reduced NADPH---hemoprotein reductase] <=> 2 Triphosphate + 2 Adenosyl cobyrinate a,c diamide + [Oxidized NADPH---hemoprotein reductase] (R12184, EC 2.5.1.17). Catalysed by cob(I)alamin adenosyltransferase: QEO92_20585; cob(I)alamin adenosyltransferase: cobO (QEO92_23105).
Step 2: Adenosyl cobyrinate a,c diamide => Adenosyl cobyrinate hexaamide. Adenosyl cobyrinate a,c diamide + 4 L-Glutamine + 4 ATP + 4 H2O <=> Adenosyl cobyrinate hexaamide + 4 L-Glutamate + 4 Orthophosphate + 4 ADP (R05225, EC 6.3.5.10). Catalysed by adenosylcobyric acid synthase: QEO92_23100.
Step 3: Adenosyl cobyrinate hexaamide => Adenosyl cobinamide. ATP + Adenosyl cobyrinate hexaamide + (R)-1-Aminopropan-2-ol <=> ADP + Orthophosphate + Adenosyl cobinamide (R07302, EC 6.3.1.10). Catalysed by cobalamin biosynthesis protein CobC: cobD (QEO92_23090); adenosylcobinamide-phosphate synthase: cbiB (QEO92_23095).
Step 4: Adenosyl cobinamide => Adenosyl cobinamide phosphate. Adenosyl cobinamide + ATP <=> Adenosyl cobinamide phosphate + ADP (R05221, EC 2.7.1.156). Catalysed by adenosylcobinamide kinase / adenosylcobinamide-phosphate guanylyltransferase: cobU (QEO92_10480). Alternatively: Adenosyl cobinamide + GTP <=> Adenosyl cobinamide phosphate + GDP (R06558, EC 2.7.1.156). Catalysed by adenosylcobinamide kinase / adenosylcobinamide-phosphate guanylyltransferase: cobU.
Alternative to steps 3-4: Adenosyl cobyrinate hexaamide => Adenosyl cobinamide phosphate. Adenosyl cobyrinate hexaamide + D-1-Aminopropan-2-ol O-phosphate + ATP <=> Adenosyl cobinamide phosphate + ADP + Orthophosphate (R06529, EC 6.3.1.10). Catalysed by cobalamin biosynthesis protein CobC: cobD; adenosylcobinamide-phosphate synthase: cbiB.
Step 5: Adenosyl cobinamide phosphate => Adenosine-GDP-cobinamide. Adenosyl cobinamide phosphate + GTP <=> Adenosine-GDP-cobinamide + Diphosphate (R05222, EC 2.7.7.62). Catalysed by adenosylcobinamide kinase / adenosylcobinamide-phosphate guanylyltransferase: cobU.
Step 6: New starting compound: Dimethylbenzimidazole => N1-(5-Phospho-alpha-D-ribosyl)-5,6-dimethylbenzimidazole. Nicotinate D-ribonucleotide + Dimethylbenzimidazole <=> Nicotinate + N1-(5-Phospho-alpha-D-ribosyl)-5,6-dimethylbenzimidazole + H+ (R04148, EC 2.4.2.21). Catalysed by nicotinate-nucleotide--dimethylbenzimidazole phosphoribosyltransferase: cobT (QEO92_09030).
Step 7: N1-(5-Phospho-alpha-D-ribosyl)-5,6-dimethylbenzimidazole => alpha-Ribazole. Reaction R04594.
Step 8: Adenosine-GDP-cobinamide + alpha-Ribazole => Cobamide coenzyme. Cobamide coenzyme + GMP <=> Adenosine-GDP-cobinamide + alpha-Ribazole (R05223, EC 2.7.8.26). Catalysed by adenosylcobinamide-GDP ribazoletransferase: QEO92_09025.

## Riboflavin biosynthesis, plants and bacteria, GTP => riboflavin/FMN/FAD (module M00125, partly present)
Step 1: GTP => 2,5-Diamino-6-(5-phospho-D-ribosylamino)pyrimidin-4(3H)-one. GTP + 4 H2O <=> Formate + 2,5-Diamino-6-(5-phospho-D-ribosylamino)pyrimidin-4(3H)-one + 2 Orthophosphate (R00425, EC 3.5.4.25). Catalysed by 3,4-dihydroxy 2-butanone 4-phosphate synthase / GTP cyclohydrolase II: ribB (QEO92_02800).
Step 2: 2,5-Diamino-6-(5-phospho-D-ribosylamino)pyrimidin-4(3H)-one => 5-Amino-6-(5'-phosphoribosylamino)uracil. 2,5-Diamino-6-(5-phospho-D-ribosylamino)pyrimidin-4(3H)-one + H2O <=> 5-Amino-6-(5'-phosphoribosylamino)uracil + Ammonia (R03459, EC 3.5.4.26). Catalysed by diaminohydroxyphosphoribosylaminopyrimidine deaminase / 5-amino-6-(5-phosphoribosylamino)uracil reductase: ribD (QEO92_05330).
Step 3: 5-Amino-6-(5'-phosphoribosylamino)uracil => 5-Amino-6-(5'-phospho-D-ribitylamino)uracil. 5-Amino-6-(5'-phospho-D-ribitylamino)uracil + NADP+ <=> 5-Amino-6-(5'-phosphoribosylamino)uracil + NADPH + H+ (R03458, EC 1.1.1.193). Catalysed by diaminohydroxyphosphoribosylaminopyrimidine deaminase / 5-amino-6-(5-phosphoribosylamino)uracil reductase: ribD.
Step 4: 5-Amino-6-(5'-phospho-D-ribitylamino)uracil => 5-Amino-6-(1-D-ribitylamino)uracil. Reaction R07280.
Step 5: New starting compound: D-Ribulose 5-phosphate => L-3,4-Dihydroxybutan-2-one 4-phosphate. D-Ribulose 5-phosphate <=> L-3,4-Dihydroxybutan-2-one 4-phosphate + Formate (R07281, EC 4.1.99.12). Catalysed by 3,4-dihydroxy 2-butanone 4-phosphate synthase / GTP cyclohydrolase II: ribB.
Step 6: 5-Amino-6-(1-D-ribitylamino)uracil + L-3,4-Dihydroxybutan-2-one 4-phosphate => 6,7-Dimethyl-8-(D-ribityl)lumazine. 5-Amino-6-(1-D-ribitylamino)uracil + L-3,4-Dihydroxybutan-2-one 4-phosphate <=> 6,7-Dimethyl-8-(D-ribityl)lumazine + 2 H2O + Orthophosphate (R04457, EC 2.5.1.78). Catalysed by 6,7-dimethyl-8-ribityllumazine synthase: QEO92_02055, ribH (QEO92_05350).
Step 7: 6,7-Dimethyl-8-(D-ribityl)lumazine => Riboflavin. 2 6,7-Dimethyl-8-(D-ribityl)lumazine <=> Riboflavin + 5-Amino-6-(1-D-ribitylamino)uracil (R00066, EC 2.5.1.9). Catalysed by riboflavin synthase: QEO92_05335.
Step 8: Riboflavin => FMN. ATP + Riboflavin <=> ADP + FMN (R00549, EC 2.7.1.26). Catalysed by riboflavin kinase / FMN adenylyltransferase: QEO92_02210.
